Cardiolipin Biosynthesis CL(20:3(11Z,14Z,17Z)/20:2(11Z,14Z)/14:0/18:0) (SMP0712963)

Organism: Rattus norvegicus
Category: Metabolite Pathway / Metabolic
Propagated by homology from SMP0246804

Description:
Cardiolipin (CL) is an important component of the inner mitochondrial membrane where it constitutes about 20% of the total lipid composition. It is essential for the optimal function of numerous enzymes that are involved in mitochondrial energy metabolism (Wikipedia). Cardiolipin biosynthesis occurs mainly in the mitochondria, but there also exists an alternative synthesis route for CDP-diacylglycerol that takes place in the endoplasmic reticulum. This second route may supplement this pathway. All membrane-localized enzymes are coloured dark green in the image. First, dihydroxyacetone phosphate (or glycerone phosphate) from glycolysis is used by the cytosolic enzyme glycerol-3-phosphate dehydrogenase [NAD(+)] to synthesize sn-glycerol 3-phosphate. Second, the mitochondrial outer membrane enzyme glycerol-3-phosphate acyltransferase esterifies an acyl-group to the sn-1 position of sn-glycerol 3-phosphate to form 1-acyl-sn-glycerol 3-phosphate (lysophosphatidic acid or LPA). Third, the enzyme 1-acyl-sn-glycerol-3-phosphate acyltransferase converts LPA into phosphatidic acid (PA or 1,2-diacyl-sn-glycerol 3-phosphate) by esterifying an acyl-group to the sn-2 position of the glycerol backbone. PA is then transferred to the inner mitochondrial membrane to continue cardiolipin synthesis. Fourth, magnesium-dependent phosphatidate cytidylyltransferase catalyzes the conversion of PA into CDP-diacylglycerol. Fifth, CDP-diacylglycerol--glycerol-3-phosphate 3-phosphatidyltransferase synthesizes phosphatidylglycerophosphate (PGP). Sixth, phosphatidylglycerophosphatase and protein-tyrosine phosphatase dephosphorylates PGP to form phosphatidylglycerol (PG). Last, cardiolipin synthase catalyzes the synthesis of cardiolipin by transferring a phosphatidyl group from a second CDP-diacylglycerol to PG. It requires a divalent metal cation cofactor.

References:
PMID 15057822, PMID 22673903, PMID 15489334, PMID 15632090